E. coli iJR904 (bioasp/meneco-pp): Folate Metabolism
Organism: an organism or community that the file does not name
6 reactions.
The model file names no subsystems; reactions are grouped by the subsystem or pathway that their identifiers have in BiGG, VMH, KEGG or MetaCyc, so a group may be only a fragment of its pathway.

- Dihydroneopterin -> Glycolaldehyde + 6-hydroxymethyl dihydropterin in the cytosol. DHNPA2, no gene assigned.
- Glycolaldehyde + H2O + NAD+ -> 2 H+ + Glycolate C2H3O3 + NADH in the cytosol. Glycolaldehyde dehydrogenase (EC 1.2.1.21), no gene assigned.
- 10-Formyltetrahydrofolate + H2O -> H+ + 5,6,7,8-Tetrahydrofolate + Formate in the cytosol. Formyltetrahydrofolate deformylase (EC 3.5.1.10), no gene assigned.
- Glycine + NAD+ + 5,6,7,8-Tetrahydrofolate -> CO2 + 5,10-Methylenetetrahydrofolate + Ammonium + NADH in the cytosol. Glycine Cleavage System (EC 1.4.4.2, 1.8.1.4, 2.1.2.10), no gene assigned.
- 5,10-Methylenetetrahydrofolate + NADP+ <-> 5,10-Methenyltetrahydrofolate + NADPH in the cytosol. Methylenetetrahydrofolate dehydrogenase (NADP) (EC 1.5.1.5), no gene assigned.
- 2 H+ + 5,10-Methylenetetrahydrofolate + NADH -> NAD+ + 5-Methyltetrahydrofolate in the cytosol. 5,10-methylenetetrahydrofolate reductase (NADH) (EC 1.5.1.20), no gene assigned.